One subsystem of Generic genome-scale metabolic model of Homo sapiens (QuantitativeBiology/ai-hackathon-humangem), a genome-scale metabolic model of Homo sapiens: 57 reactions and 15 genes.

reaction | equation | compartment | EC | gene rule | PMID
medium-chain acyl-CoA dehydrogenase (docosanoyl-CoA) | docosanoyl-CoA + FAD => (2E)-docosenoyl-CoA + FADH2 | mitochondria | 1.3.8.7, 1.3.8.8, 1.3.8.9, 1.3.99.- | ACADVL or ACADL or ACAD9 or ACAD11 | 21237683
hydroxyacyl-CoA dehydrogenase trifunctional multienzyme complex ((2E)-docosenoyl-CoA) | (2E)-docosenoyl-CoA + H2O => 3-hydroxydocosanoyl-CoA | mitochondria | 4.2.1.17 | HADHA | -
3-hydroxyacyl-CoA dehydrogenase (3-hydroxydocosanoyl-CoA) | 3-hydroxydocosanoyl-CoA + NAD+ => 3-oxodocosanoyl-CoA + H+ + NADH | mitochondria | 1.1.1.35, 1.1.1.211 | HSD17B10 and HADHA and HADH | -
acetyl-CoA C-acyltransferase (3-oxodocosanoyl-CoA) | 3-oxodocosanoyl-CoA + CoA => acetyl-CoA + eicosanoyl-CoA | mitochondria | 2.3.1.16, 1.1.1.211 | HADHA and HADHB and ACAA2 | -
medium-chain acyl-CoA dehydrogenase (eicosanoyl-CoA) | eicosanoyl-CoA + FAD => (2E)-eicosenoyl-CoA + FADH2 | mitochondria | 1.3.8.7, 1.3.8.8, 1.3.8.9, 1.3.99.- | ACADVL or ACADL or ACAD9 or ACAD11 | 21237683
hydroxyacyl-CoA dehydrogenase trifunctional multienzyme complex ((2E)-eicosenoyl-CoA) | (2E)-eicosenoyl-CoA + H2O => 3-hydroxyeicosanoyl-CoA | mitochondria | 4.2.1.17 | HADHA | -
3-hydroxyacyl-CoA dehydrogenase (3-hydroxyeicosanoyl-CoA) | 3-hydroxyeicosanoyl-CoA + NAD+ => 3-oxoeicosanoyl-CoA + H+ + NADH | mitochondria | 1.1.1.35, 1.1.1.211 | HSD17B10 and HADHA and HADH | -
acetyl-CoA C-acyltransferase (3-oxoeicosanoyl-CoA) | 3-oxoeicosanoyl-CoA + CoA => acetyl-CoA + stearoyl-CoA | mitochondria | 2.3.1.16, 1.1.1.211 | HADHA and HADHB and ACAA2 | -
medium-chain acyl-CoA dehydrogenase (stearoyl-CoA) | FAD + stearoyl-CoA => (2E)-octadecenoyl-CoA + FADH2 | mitochondria | 1.3.8.7, 1.3.8.8, 1.3.8.9, 1.3.99.- | ACADVL or ACADL or ACADM or ACAD9 | 20490924
hydroxyacyl-CoA dehydrogenase trifunctional multienzyme complex ((2E)-octadecenoyl-CoA) | (2E)-octadecenoyl-CoA + H2O => 3-hydroxyoctadecanoyl-CoA | mitochondria | 4.2.1.17 | HADHA | 20490924
3-hydroxyacyl-CoA dehydrogenase (3-hydroxyoctadecanoyl-CoA) | 3-hydroxyoctadecanoyl-CoA + NAD+ => 3-oxooctadecanoyl-CoA + H+ + NADH | mitochondria | 1.1.1.35, 1.1.1.211 | HSD17B10 and HADHA and HADH | 20490924
acetyl-CoA C-acyltransferase (3-oxooctadecanoyl-CoA) | 3-oxooctadecanoyl-CoA + CoA => acetyl-CoA + palmitoyl-CoA | mitochondria | 2.3.1.16, 1.1.1.211 | HADHA and HADHB and ACAA2 | 20490924
palmitoyl-CoA:electron-transfer flavoprotein 2,3-oxidoreductase | FAD + palmitoyl-CoA => (2E)-hexadecenoyl-CoA + FADH2 | mitochondria | 1.3.8.7, 1.3.8.8, 1.3.8.9, 1.3.99.- | ACADVL or ACADL or ACADM or ACAD9 | 13295225, 1540149, 17603022, 1774065, 3597357, 6240978, 7876265
(S)-3-Hydroxyhexadecanoyl-CoA hydro-lyase | (2E)-hexadecenoyl-CoA + H2O => (S)-3-hydroxyhexadecanoyl-CoA | mitochondria | 4.2.1.17 | HADHA | 8012501, 8188243, 1550553
(S)-3-Hydroxyhexadecanoyl-CoA:NAD+ oxidoreductase | (S)-3-hydroxyhexadecanoyl-CoA + NAD+ => 3-oxopalmitoyl-CoA + H+ + NADH | mitochondria | 1.1.1.35, 1.1.1.211 | HSD17B10 and HADHA and HADH | 10231530, 10329704, 1550553, 1651711, 7150615, 8188243, 8687463, 9553139
myristoyl-CoA:acetylCoA C-myristoyltransferase | 3-oxopalmitoyl-CoA + CoA => acetyl-CoA + myristoyl-CoA | mitochondria | 2.3.1.16, 1.1.1.211 | HADHA and HADHB and ACAA2 | 10706581, 1121274, 1679347, 3194209, 6378901, 8241273
tetradecanoyl-CoA:electron-transfer flavoprotein 2,3-oxidoreductase | FAD + myristoyl-CoA => (2E)-tetradecenoyl-CoA + FADH2 | mitochondria | 1.3.8.7, 1.3.8.8, 1.3.8.9, 1.3.99.-, 1.3.3.6 | ACADVL or ACOX3 or ACADL or ACADM or ACOX1 or ACAD9 | 13295225, 1540149, 17603022, 1774065, 3597357, 6240978, 7876265
(S)-3-Hydroxytetradecanoyl-CoA hydro-lyase | (2E)-tetradecenoyl-CoA + H2O => (S)-3-hydroxytetradecanoyl-CoA | mitochondria | 4.2.1.17 | HADHA | 8012501, 8188243, 1550553
(S)-3-Hydroxytetradecanoyl-CoA:NAD+ oxidoreductase | (S)-3-hydroxytetradecanoyl-CoA + NAD+ => 3-oxotetradecanoyl-CoA + H+ + NADH | mitochondria | 1.1.1.35, 1.1.1.211 | HSD17B10 and HADHA and HADH | 10231530, 10329704, 1550553, 1651711, 7150615, 8188243, 8687463, 9553139, 1550553
Lauroyl-CoA:acetyl-CoA C-acyltransferase | 3-oxotetradecanoyl-CoA + CoA => acetyl-CoA + lauroyl-CoA | mitochondria | 2.3.1.16, 1.1.1.211 | HADHA and HADHB and ACAA2 | 1121274, 1679347, 3194209, 6378901, 8241273, 1550553
lauroyl-CoA:electron-transfer flavoprotein 2,3-oxidoreductase | FAD + lauroyl-CoA => (2E)-dodecenoyl-CoA + FADH2 | mitochondria | 1.3.8.7, 1.3.8.8, 1.3.8.9, 1.3.99.-, 1.3.3.6 | ACADVL or ACADL or ACADM or ACAD9 | 13295225, 1540149, 17603022, 1774065, 3597357, 6240978, 7876265
(S)-3-Hydroxydodecanoyl-CoA hydro-lyase | (2E)-dodecenoyl-CoA + H2O => (S)-3-hydroxydodecanoyl-CoA | mitochondria | 1.3.3.6, 4.2.1.17 | HADHA or ECHS1 | 17603022, 1774065, 3597357, 6240978, 7876265, 8012501, 8188243, 13295248
(S)-3-hydroxydodecanoyl-CoA:NAD+ oxidoreductase | (S)-3-hydroxydodecanoyl-CoA + NAD+ => 3-oxododecanoyl-CoA + H+ + NADH | mitochondria | 1.1.1.35, 1.1.1.211 | HSD17B10 and HADHA and HADH | 10231530, 10329704, 1550553, 1651711, 7150615, 8188243, 8687463, 9553139, 8687463
Decanoyl-CoA:acetyl-CoA C-acyltransferase | 3-oxododecanoyl-CoA + CoA => acetyl-CoA + decanoyl-CoA | mitochondria | 2.3.1.16, 1.1.1.211 | HADHA and HADHB and ACAA2 | 1121274, 1679347, 3194209, 6378901, 8241273, 1550553
decanoyl-CoA:electron-transfer flavoprotein 2,3-oxidoreductase | decanoyl-CoA + FAD => (2E)-decenoyl-CoA + FADH2 | mitochondria | 1.3.8.7, 1.3.99.-, 1.3.3.6 | ACOX3 or ACOX1 or ACADM or ACAD9 | 13295225, 3597357, 17603022, 1774065, 6240978, 7876265
(S)-Hydroxydecanoyl-CoA hydro-lyase | (2E)-decenoyl-CoA + H2O => (S)-hydroxydecanoyl-CoA | mitochondria | 4.2.1.17 | HADHA or ECHS1 | 8012501, 8188243, 13295248
(S)-hydroxydecanoyl-CoA:NAD+ oxidoreductase | (S)-hydroxydecanoyl-CoA + NAD+ => 3-oxodecanoyl-CoA + H+ + NADH | mitochondria | 1.1.1.35, 1.1.1.211 | HSD17B10 and HADHA and HADH | 10231530, 10329704, 1550553, 1651711, 7150615, 8188243, 8687463, 9553139, 8687463
Octanoyl-CoA:acetyl-CoA C-acyltransferase | 3-oxodecanoyl-CoA + CoA => acetyl-CoA + octanoyl-CoA | mitochondria | 2.3.1.16, 1.1.1.211 | HADHA and HADHB and ACAA2 | 1121274, 1679347, 3194209, 6378901, 8241273, 1550553
octanoyl-CoA:electron-transfer flavoprotein 2-oxidoreductase | FAD + octanoyl-CoA => (2E)-octenoyl-CoA + FADH2 | mitochondria | 1.3.8.7, 1.3.99.-, 1.3.3.6 | ACOX3 or ACOX1 or ACADM or ACAD9 | 17603022, 1774065, 13295225, 3597357, 6240978, 7876265
(S)-Hydroxyoctanoyl-CoA hydro-lyase | (2E)-octenoyl-CoA + H2O => (S)-hydroxyoctanoyl-CoA | mitochondria | 4.2.1.17 | HADHA or ECHS1 | 8012501, 8188243, 13295248
(S)-hydroxyoctanoyl-CoA:NAD+ oxidoreductase | (S)-hydroxyoctanoyl-CoA + NAD+ => 3-oxooctanoyl-CoA + H+ + NADH | mitochondria | 1.1.1.35, 1.1.1.211 | HSD17B10 and HADHA and HADH | 10231530, 10329704, 1550553, 1651711, 7150615, 8188243, 8687463, 9553139, 8687463
Hexanoyl-CoA:acetyl-CoA C-acyltransferase | 3-oxooctanoyl-CoA + CoA => acetyl-CoA + hexanoyl-CoA | mitochondria | 2.3.1.16, 1.1.1.211 | HADHA and HADHB and ACAA2 | 1121274, 1679347, 3194209, 6378901, 8241273, 1550553
hexanoyl-CoA:electron-transfer flavoprotein 2,3-oxidoreductase | FAD + hexanoyl-CoA => (2E)-hexenoyl-CoA + FADH2 | mitochondria | 1.3.8.5, 1.3.3.6 | ACOX3 or ACOX1 or ACADSB | 13295225, 3597357, 17603022, 1774065, 6240978, 7876265
(S)-Hydroxyhexanoyl-CoA hydro-lyase | (2E)-hexenoyl-CoA + H2O => (S)-hydroxyhexanoyl-CoA | mitochondria | 4.2.1.17 | HADHA or ECHS1 | 8012501, 8188243, 13295248
(S)-hydroxyhexanoyl-CoA:NAD+ oxidoreductase | (S)-hydroxyhexanoyl-CoA + NAD+ => 3-oxohexanoyl-CoA + H+ + NADH | mitochondria | 1.1.1.35, 1.1.1.211 | HSD17B10 and HADHA and HADH | 10231530, 10329704, 1550553, 1651711, 7150615, 8188243, 8687463, 9553139, 8687463
butanoyl-CoA:acetyl-CoA C-butanoyltransferase | 3-oxohexanoyl-CoA + CoA => acetyl-CoA + butyryl-CoA | mitochondria | 2.3.1.16, 1.1.1.211 | HADHA and HADHB and ACAA2 | 10806397, 1121274, 1679347, 1735445, 1979337, 2048733, 3194209, 6378901, 8241273, 1550553
enoyl-CoA hydratase ((9E)-tetradecenoyl-CoA) | (9E)-tetradecenoyl-CoA + 6 CoA + 5 FAD + 6 H2O + 6 NAD+ => 7 acetyl-CoA + 5 FADH2 + 6 H+ + 6 NADH | mitochondria | 4.2.1.17, 1.1.1.35, 1.1.1.211, 1.3.8.7, 1.3.8.8, 1.3.8.9, 2.3.1.16 | ACAA1 or HSD17B10 or ACADVL or HADHA or ACADL or ACADM or ECHS1 or HADHB or HADH or ACAA2 or ACAD9 | -
enoyl-CoA hydratase ((13Z)-octadecenoyl-CoA) | (13Z)-octadecenoyl-CoA + 8 CoA + 7 FAD + 8 H2O + 8 NAD+ => 9 acetyl-CoA + 7 FADH2 + 8 H+ + 8 NADH | mitochondria | 4.2.1.17, 1.1.1.35, 1.1.1.211, 1.3.8.7, 1.3.8.8, 1.3.8.9, 2.3.1.16 | ACAA1 or HSD17B10 or ACADVL or HADHA or ACADL or ACADM or ECHS1 or HADHB or HADH or ACAA2 or ACAD9 | -
enoyl-CoA hydratase ((9E)-octadecenoyl-CoA) | (9E)-octadecenoyl-CoA + 8 CoA + 7 FAD + 8 H2O + 8 NAD+ => 9 acetyl-CoA + 7 FADH2 + 8 H+ + 8 NADH | mitochondria | 4.2.1.17, 1.1.1.35, 1.1.1.211, 1.3.8.7, 1.3.8.8, 1.3.8.9, 2.3.1.16 | ACAA1 or HSD17B10 or ACADVL or HADHA or ACADL or ACADM or ECHS1 or HADHB or HADH or ACAA2 or ACAD9 | -
enoyl-CoA hydratase ((7Z)-octadecenoyl-CoA) | (7Z)-octadecenoyl-CoA + 8 CoA + 7 FAD + 8 H2O + 8 NAD+ => 9 acetyl-CoA + 7 FADH2 + 8 H+ + 8 NADH | mitochondria | 4.2.1.17, 1.1.1.35, 1.1.1.211, 1.3.8.7, 1.3.8.8, 1.3.8.9, 2.3.1.16 | ACAA1 or HSD17B10 or ACADVL or HADHA or ACADL or ACADM or ECHS1 or HADHB or HADH or ACAA2 or ACAD9 | -
enoyl-CoA hydratase ((6Z,9Z)-octadecadienoyl-CoA) | (6Z,9Z)-octadecadienoyl-CoA + 8 CoA + 6 FAD + 8 H2O + 8 NAD+ => 9 acetyl-CoA + 6 FADH2 + 8 H+ + 8 NADH | mitochondria | 4.2.1.17, 1.1.1.35, 1.1.1.211, 1.3.8.7, 1.3.8.8, 1.3.8.9, 2.3.1.16 | ACAA1 or HSD17B10 or ACADVL or HADHA or ACADL or ACADM or ECHS1 or HADHB or HADH or ACAA2 or ACAD9 | -
enoyl-CoA hydratase (9-eicosenoyl-CoA) | 9-eicosenoyl-CoA + 9 CoA + 8 FAD + 9 H2O + 9 NAD+ => 10 acetyl-CoA + 8 FADH2 + 9 H+ + 9 NADH | mitochondria | 4.2.1.17, 1.1.1.35, 1.1.1.211, 1.3.8.7, 1.3.8.8, 1.3.8.9, 2.3.1.16 | ACAA1 or HSD17B10 or ACADVL or HADHA or ACADL or ACADM or ECHS1 or HADHB or HADH or ACAA2 or ACAD9 | -
enoyl-CoA hydratase ((8Z,11Z)-eicosadienoyl-CoA) | (8Z,11Z)-eicosadienoyl-CoA + 9 CoA + 7 FAD + 9 H2O + 9 NAD+ => 10 acetyl-CoA + 7 FADH2 + 9 H+ + 9 NADH | mitochondria | 4.2.1.17, 1.1.1.35, 1.1.1.211, 1.3.8.7, 1.3.8.8, 1.3.8.9, 2.3.1.16 | ACAA1 or HSD17B10 or ACADVL or HADHA or ACADL or ACADM or ECHS1 or HADHB or HADH or ACAA2 or ACAD9 | -
enoyl-CoA hydratase ((5Z,8Z,11Z)-eicosatrienoyl-CoA) | (5Z,8Z,11Z)-eicosatrienoyl-CoA + 9 CoA + 6 FAD + 9 H2O + 9 NAD+ => 10 acetyl-CoA + 6 FADH2 + 9 H+ + 9 NADH | mitochondria | 4.2.1.17, 1.1.1.35, 1.1.1.211, 1.3.8.7, 1.3.8.8, 1.3.8.9, 2.3.1.16 | ACAA1 or HSD17B10 or ACADVL or HADHA or ACADL or ACADM or ECHS1 or HADHB or HADH or ACAA2 or ACAD9 | -
enoyl-CoA hydratase ((11Z)-docosenoyl-CoA) | (11Z)-docosenoyl-CoA + 10 CoA + 9 FAD + 10 H2O + 10 NAD+ => 11 acetyl-CoA + 9 FADH2 + 10 H+ + 10 NADH | mitochondria | 4.2.1.17, 1.1.1.35, 1.1.1.211, 1.3.8.7, 1.3.8.8, 1.3.8.9, 2.3.1.16 | ACAA1 or HSD17B10 or ACADVL or HADHA or ACADL or ACADM or ECHS1 or HADHB or HADH or ACAA2 or ACAD9 | -
enoyl-CoA hydratase ((7Z,10Z,13Z,16Z)-docosatetraenoyl-CoA) | (7Z,10Z,13Z,16Z)-docosatetraenoyl-CoA + 10 CoA + 6 FAD + 10 H2O + 10 NAD+ => 11 acetyl-CoA + 6 FADH2 + 10 H+ + 10 NADH | mitochondria | 4.2.1.17, 1.1.1.35, 1.1.1.211, 1.3.8.7, 1.3.8.8, 1.3.8.9, 2.3.1.16 | ACAA1 or HSD17B10 or ACADVL or HADHA or ACADL or ACADM or ECHS1 or HADHB or HADH or ACAA2 or ACAD9 | -
enoyl-CoA hydratase ((11Z,14Z)-eicosadienoyl-CoA) | (11Z,14Z)-eicosadienoyl-CoA + 9 CoA + 7 FAD + 9 H2O + 9 NAD+ => 10 acetyl-CoA + 7 FADH2 + 9 H+ + 9 NADH | mitochondria | 4.2.1.17, 1.1.1.35, 1.1.1.211, 1.3.8.7, 1.3.8.8, 1.3.8.9, 2.3.1.16 | ACAA1 or HSD17B10 or ACADVL or HADHA or ACADL or ACADM or ECHS1 or HADHB or HADH or ACAA2 or ACAD9 | -
enoyl-CoA hydratase ((13Z,16Z)-docosadienoyl-CoA) | (13Z,16Z)-docosadienoyl-CoA + 10 CoA + 8 FAD + 10 H2O + 10 NAD+ => 11 acetyl-CoA + 8 FADH2 + 10 H+ + 10 NADH | mitochondria | 4.2.1.17, 1.1.1.35, 1.1.1.211, 1.3.8.7, 1.3.8.8, 1.3.8.9, 2.3.1.16 | ACAA1 or HSD17B10 or ACADVL or HADHA or ACADL or ACADM or ECHS1 or HADHB or HADH or ACAA2 or ACAD9 | -
enoyl-CoA hydratase (10,13,16-docosatrienoyl-CoA) | 10,13,16-docosatrienoyl-CoA + 10 CoA + 7 FAD + 10 H2O + 10 NAD+ => 11 acetyl-CoA + 7 FADH2 + 10 H+ + 10 NADH | mitochondria | 4.2.1.17, 1.1.1.35, 1.1.1.211, 1.3.8.7, 1.3.8.8, 1.3.8.9, 2.3.1.16 | ACAA1 or HSD17B10 or ACADVL or HADHA or ACADL or ACADM or ECHS1 or HADHB or HADH or ACAA2 or ACAD9 | -
enoyl-CoA hydratase ((8Z,11Z,14Z,17Z)-eicosatetraenoyl-CoA) | (8Z,11Z,14Z,17Z)-eicosatetraenoyl-CoA + 9 CoA + 5 FAD + 9 H2O + 9 NAD+ => 10 acetyl-CoA + 5 FADH2 + 9 H+ + 9 NADH | mitochondria | 4.2.1.17, 1.1.1.35, 1.1.1.211, 1.3.8.7, 1.3.8.8, 1.3.8.9, 2.3.1.16 | ACAA1 or HSD17B10 or ACADVL or HADHA or ACADL or ACADM or ECHS1 or HADHB or HADH or ACAA2 or ACAD9 | -
enoyl-CoA hydratase ((5Z,8Z,11Z,14Z,17Z)-eicosapentaenoyl-CoA) | (5Z,8Z,11Z,14Z,17Z)-eicosapentaenoyl-CoA + 9 CoA + 4 FAD + 9 H2O + 9 NAD+ => 10 acetyl-CoA + 4 FADH2 + 9 H+ + 9 NADH | mitochondria | 4.2.1.17, 1.1.1.35, 1.1.1.211, 1.3.8.7, 1.3.8.8, 1.3.8.9, 2.3.1.16 | ACAA1 or HSD17B10 or ACADVL or HADHA or ACADL or ACADM or ECHS1 or HADHB or HADH or ACAA2 or ACAD9 | -
enoyl-CoA hydratase ((7Z,10Z,13Z,16Z,19Z)-docosapentaenoyl-CoA) | (7Z,10Z,13Z,16Z,19Z)-docosapentaenoyl-CoA + 10 CoA + 5 FAD + 10 H2O + 10 NAD+ => 11 acetyl-CoA + 5 FADH2 + 10 H+ + 10 NADH | mitochondria | 4.2.1.17, 1.1.1.35, 1.1.1.211, 1.3.8.7, 1.3.8.8, 1.3.8.9, 2.3.1.16 | ACAA1 or HSD17B10 or ACADVL or HADHA or ACADL or ACADM or ECHS1 or HADHB or HADH or ACAA2 or ACAD9 | -
enoyl-CoA hydratase ((4Z,7Z,10Z,13Z,16Z,19Z)-docosahexaenoyl-CoA) | (4Z,7Z,10Z,13Z,16Z,19Z)-docosahexaenoyl-CoA + 10 CoA + 4 FAD + 10 H2O + 10 NAD+ => 11 acetyl-CoA + 4 FADH2 + 10 H+ + 10 NADH | mitochondria | 4.2.1.17, 1.1.1.35, 1.1.1.211, 1.3.8.7, 1.3.8.8, 1.3.8.9, 2.3.1.16 | ACAA1 or HSD17B10 or ACADVL or HADHA or ACADL or ACADM or ECHS1 or HADHB or HADH or ACAA2 or ACAD9 | -
enoyl-CoA hydratase ((11Z,14Z,17Z)-eicosatrienoyl-CoA) | (11Z,14Z,17Z)-eicosatrienoyl-CoA + 9 CoA + 6 FAD + 9 H2O + 9 NAD+ => 10 acetyl-CoA + 6 FADH2 + 9 H+ + 9 NADH | mitochondria | 4.2.1.17, 1.1.1.35, 1.1.1.211, 1.3.8.7, 1.3.8.8, 1.3.8.9, 2.3.1.16 | ACAA1 or HSD17B10 or ACADVL or HADHA or ACADL or ACADM or ECHS1 or HADHB or HADH or ACAA2 or ACAD9 | -
enoyl-CoA hydratase (13,16,19-docosatrienoyl-CoA) | 13,16,19-docosatrienoyl-CoA + 10 CoA + 7 FAD + 10 H2O + 10 NAD+ => 11 acetyl-CoA + 7 FADH2 + 10 H+ + 10 NADH | mitochondria | 4.2.1.17, 1.1.1.35, 1.1.1.211, 1.3.8.7, 1.3.8.8, 1.3.8.9, 2.3.1.16 | ACAA1 or HSD17B10 or ACADVL or HADHA or ACADL or ACADM or ECHS1 or HADHB or HADH or ACAA2 or ACAD9 | -
enoyl-CoA hydratase (10,13,16,19-docosatetraenoyl-CoA) | 10,13,16,19-docosatetraenoyl-CoA + 10 CoA + 6 FAD + 10 H2O + 10 NAD+ => 11 acetyl-CoA + 6 FADH2 + 10 H+ + 10 NADH | mitochondria | 4.2.1.17, 1.1.1.35, 1.1.1.211, 1.3.8.7, 1.3.8.8, 1.3.8.9, 2.3.1.16 | ACAA1 or HSD17B10 or ACADVL or HADHA or ACADL or ACADM or ECHS1 or HADHB or HADH or ACAA2 or ACAD9 | -
enoyl-CoA hydratase ((6Z,9Z,12Z,15Z)-octadecatetraenoyl-CoA) | (6Z,9Z,12Z,15Z)-octadecatetraenoyl-CoA + 8 CoA + 4 FAD + 8 H2O + 8 NAD+ => 9 acetyl-CoA + 4 FADH2 + 8 H+ + 8 NADH | mitochondria | 4.2.1.17, 1.1.1.35, 1.1.1.211, 1.3.8.7, 1.3.8.8, 1.3.8.9, 2.3.1.16 | ACAA1 or HSD17B10 or ACADVL or HADHA or ACADL or ACADM or ECHS1 or HADHB or HADH or ACAA2 or ACAD9 | -

Subsystem: Beta oxidation of even-chain fatty acids (mitochondrial)